One subsystem of S15_minglc_871_04-11-2021 (andreas-wagner-uzh/community-assembly-2022), a genome-scale metabolic model of an organism or community that the file does not name: 8 reactions.
The model file names no subsystems; reactions are grouped by the subsystem or pathway that their identifiers have in BiGG, VMH, KEGG or MetaCyc, so a group may be only a fragment of its pathway.

- H2O + csn → NH3 + ura in the cytosol. Cytosine aminohydrolase, no gene assigned.
- H2O + TTP → Phosphate + dTDP in the cytosol. dTTP nucleotidohydrolase, no gene assigned.
- NAD + Dihydrothymine ⇌ NADH + H+ + thym in the cytosol. 5,6-Dihydrothymine:NAD+ oxidoreductase, no gene assigned.
- H2O + cytd → NH3 + uri in the cytosol. Cytidine aminohydrolase, no gene assigned.
- uri + dutp → ump + dudp in the cytosol. dUTP:uridine 5'-phosphotransferase, no gene assigned.
- H2O + dcdp → Phosphate + dcmp in the cytosol. dCDP nucleotidohydrolase, no gene assigned.
- H2O + 56dura → 3-Ureidopropanoate in the cytosol. 5,6-Dihydrouracil amidohydrolase, no gene assigned.
- 5-10-Methylenetetrahydrofolate + dump + fadh2 → FAD + Tetrahydrofolate + dtmp in the cytosol. 5,10-methylenetetrahydrofolate,FADH2:dUMP C-methyltransferase, no gene assigned.

Subsystem: Pyrimidine metabolism